One subsystem of OptFlux repository model iYL1228, a genome-scale metabolic model of Klebsiella pneumoniae subsp. pneumoniae MGH 78578: 5 reactions and 8 genes.

1. methylglyoxal synthase, EC 4.2.3.3
   Dihydroxyacetone phosphate => Methylglyoxal + Phosphate  (cytoplasm)
   Genes: KPN_00992

2. aldose reductase (methylglyoxal), EC 1.1.1, 1.1.1.-
   H+ + Methylglyoxal + Nicotinamide adenine dinucleotide phosphate - reduced => Acetol + Nicotinamide adenine dinucleotide phosphate  (cytoplasm)
   Genes: KPN_01195 or KPN_02741 or KPN_00221 or KPN_03432

3. D-Lactaldehyde:NAD+ 1-oxidoreductase, EC 1.1.1.78, 1.1.1.79
   H+ + Methylglyoxal + Nicotinamide adenine dinucleotide - reduced => D-Lactaldehyde + Nicotinamide adenine dinucleotide  (cytoplasm)
   Genes: KPN_04241

4. lactoylglutathione lyase, EC 4.4.1.5
   Reduced glutathione + Methylglyoxal => (R)-S-Lactoylglutathione  (cytoplasm)
   Genes: KPN_01990

5. hydroxyacylglutathione hydrolase, EC 3.1.2.6
   H2O + (R)-S-Lactoylglutathione => Reduced glutathione + H+ + D-Lactate  (cytoplasm)
   Genes: KPN_00227

Genes: KPN_01195, KPN_02741, KPN_00221, KPN_03432, KPN_00227, KPN_04241, KPN_01990, KPN_00992

Subsystem: Methylglyoxal Metabolism